Reactions with no subsystem in an organism or community that the file does not name (part 2 of 2)
Subsystem of 24_shewanella_putrefaciens_gca_003315425 (hariszaf/metabolic_toy_model), a genome-scale metabolic model of an organism or community that the file does not name. It holds 309 reactions and 240 genes.

151. Lysophospholipase L1 (2-acylglycerophosphoethanolamine, n-C12:0) (periplasm), EC 3.1.1.5
   H2O + 1-Acyl-sn-glycero-3-phosphoethanolamine dodecanoyl <-> H+ + Glycerophosphoethanolamine + ddca  (cytosol)
   Genes: ENSB:fLqQyvP_sMqvtYC

152. Lysophospholipase L2 (2-acylglycerophosphoethanolamine, n-C18:1), EC 3.1.1.5
   H2O + 2-Acyl-sn-glycero-3-phosphoethanolamine octadec-11-enoyl <-> H+ + Glycerophosphoethanolamine + octadecenoate  (cytosol)
   Genes: ENSB:fLqQyvP_sMqvtYC

153. Lysophospholipase L2 (2-acylglycerophosphoethanolamine, n-C18:0), EC 3.1.1.5
   H2O + 2-Acyl-sn-glycero-3-phosphoethanolamine (n-C18:0) <-> H+ + Glycerophosphoethanolamine + ocdca  (cytosol)
   Genes: ENSB:fLqQyvP_sMqvtYC

154. Lysophospholipase L1 (2-acylglycerophosphoethanolamine, n-C14:0) (periplasm), EC 3.1.1.5
   H2O + 1-Acyl-sn-glycero-3-phosphoethanolamine tetradecanoyl <-> H+ + Glycerophosphoethanolamine + Myristic acid  (cytosol)
   Genes: ENSB:fLqQyvP_sMqvtYC

155. Lysophospholipase L1 (2-acylglycerophosphoethanolamine, n-C16:0) (periplasm), EC 3.1.1.5
   H2O + 1-Acyl-sn-glycero-3-phosphoethanolamine hexadecanoyl <-> H+ + Palmitate + Glycerophosphoethanolamine  (cytosol)
   Genes: ENSB:fLqQyvP_sMqvtYC

156. Lysophospholipase L1 (2-acylglycerophosphoglycerol, n-C16:0) (periplasm), EC 3.1.1.5
   H2O + 1-Acyl-sn-glycero-3-phosphoglycerol hexadecanoyl <-> H+ + Palmitate + Glycerophosphoglycerol  (cytosol)
   Genes: ENSB:fLqQyvP_sMqvtYC

157. Lysophospholipase L1 (2-acylglycerophosphoglycerol, n-C18:0) (periplasm), EC 3.1.1.5
   H2O + 1-Acyl-sn-glycero-3-phosphoglycerol octadecanoyl <-> H+ + ocdca + Glycerophosphoglycerol  (cytosol)
   Genes: ENSB:fLqQyvP_sMqvtYC

158. 2-acyl-glycerophospho-ethanolamine acyltransferase (n-C18:0), EC 2.3.1.40
   ATP + ocdca + 2-Acyl-sn-glycero-3-phosphoethanolamine (n-C18:0) -> PPi + AMP + H+ + phosphatidylethanolamine dioctadecanoyl  (cytosol)
   Genes: ENSB:oIKfuBrm8b1RFOf

159. 2-acyl-glycerophospho-glycerol acyltransferase (n-C18:0), EC 2.3.1.40
   ATP + ocdca + 2-Acyl-sn-glycero-3-phosphoglycerol octadecanoyl -> PPi + AMP + H+ + Phosphatidylglycerol dioctadecanoyl  (cytosol)
   Genes: ENSB:oIKfuBrm8b1RFOf

160. Phospholipase A1 (phosphatidate, n-C18:0) (periplasm), EC 3.1.1.32
   H2O + 1,2-dioctadecanoyl-sn-glycerol 3-phosphate <-> H+ + ocdca + 2-octadecanoyl-sn-glycerol 3-phosphate  (cytosol)
   Genes: ENSB:XW7SCqZ8IsXnW1s

161. Lysophospholipase L2 (2-acylglycerophosphoglycerol, n-C18:0), EC 3.1.1.5
   H2O + 2-Acyl-sn-glycero-3-phosphoglycerol octadecanoyl <-> H+ + ocdca + Glycerophosphoglycerol  (cytosol)
   Genes: ENSB:fLqQyvP_sMqvtYC

162. Lysophospholipase L1 (2-acylglycerophosphoglycerol, n-C14:1) (periplasm), EC 3.1.1.5
   H2O + 1-Acyl-sn-glycero-3-phosphoglycerol tetradec-7-enoyl <-> H+ + Glycerophosphoglycerol + tetradecenoate  (cytosol)
   Genes: ENSB:fLqQyvP_sMqvtYC

163. Lysophospholipase L2 (2-acylglycerophosphoglycerol, n-C14:0), EC 3.1.1.5
   H2O + 2-Acyl-sn-glycero-3-phosphoglycerol tetradecanoyl <-> H+ + Glycerophosphoglycerol + Myristic acid  (cytosol)
   Genes: ENSB:fLqQyvP_sMqvtYC

164. Lysophospholipase L2 (2-acylglycerophosphoglycerol, n-C18:1), EC 3.1.1.5
   H2O + 2-Acyl-sn-glycero-3-phosphoglycerol octadec-11-enoyl <-> H+ + Glycerophosphoglycerol + octadecenoate  (cytosol)
   Genes: ENSB:fLqQyvP_sMqvtYC

165. Lysophospholipase L1 (2-acylglycerophosphoglycerol, n-C12:0) (periplasm), EC 3.1.1.5
   H2O + 1-Acyl-sn-glycero-3-phosphoglycerol dodecanoyl <-> H+ + ddca + Glycerophosphoglycerol  (cytosol)
   Genes: ENSB:fLqQyvP_sMqvtYC

166. Lysophospholipase L1 (2-acylglycerophosphoglycerol, n-C14:0) (periplasm), EC 3.1.1.5
   H2O + 1-Acyl-sn-glycero-3-phosphoglycerol tetradecanoyl <-> H+ + Glycerophosphoglycerol + Myristic acid  (cytosol)
   Genes: ENSB:fLqQyvP_sMqvtYC

167. Lysophospholipase L1 (2-acylglycerophosphoglycerol, n-C18:1) (periplasm), EC 3.1.1.5
   H2O + 1-Acyl-sn-glycero-3-phosphoglycerol octadec-11-enoyl <-> H+ + Glycerophosphoglycerol + octadecenoate  (cytosol)
   Genes: ENSB:fLqQyvP_sMqvtYC

168. Lysophospholipase L2 (2-acylglycerophosphoglycerol, n-C16:1), EC 3.1.1.5
   H2O + 2-Acyl-sn-glycero-3-phosphoglycerol hexadec-9-enoyl <-> H+ + Glycerophosphoglycerol + hexadecenoate  (cytosol)
   Genes: ENSB:fLqQyvP_sMqvtYC

169. 2-acyl-glycerophospho-glycerol acyltransferase (n-C16:1), EC 2.3.1.40
   ATP + hexadecenoate + 2-Acyl-sn-glycero-3-phosphoglycerol hexadec-9-enoyl -> PPi + AMP + H+ + Phosphatidylglycerol dihexadec-9-enoyl  (cytosol)
   Genes: ENSB:oIKfuBrm8b1RFOf

170. fatty-acid--CoA ligase (hexadecenoate), peroxisomal
   ATP + CoA + hexadecenoate -> PPi + AMP + Hexadecenoyl-CoA  (cytosol)
   Genes: ENSB:A-v-necAdD5mZY7 or ENSB:5_xRIgFZziZxnlh or ENSB:kGRVQn6qQfy_Zju or ENSB:JnxLcJueq3_I0mu or ENSB:W3SbkGFeF3KcHdv

171. Lysophospholipase L2 (2-acylglycerophosphoethanolamine, n-C16:1), EC 3.1.1.5
   H2O + 2-Acyl-sn-glycero-3-phosphoethanolamine hexadec-9-enoyl <-> H+ + Glycerophosphoethanolamine + hexadecenoate  (cytosol)
   Genes: ENSB:fLqQyvP_sMqvtYC

172. Lysophospholipase L1 (2-acylglycerophosphoethanolamine, n-C14:1) (periplasm), EC 3.1.1.5
   H2O + 1-Acyl-sn-glycero-3-phosphoethanolamine tetradec-7-enoyl <-> H+ + Glycerophosphoethanolamine + tetradecenoate  (cytosol)
   Genes: ENSB:fLqQyvP_sMqvtYC

173. 2-acyl-glycerophospho-ethanolamine acyltransferase (n-C14:1), EC 2.3.1.40
   ATP + tetradecenoate + 2-Acyl-sn-glycero-3-phosphoethanolamine tetradec-7-enoyl -> PPi + AMP + H+ + phosphatidylethanolamine ditetradec-7-enoyl  (cytosol)
   Genes: ENSB:oIKfuBrm8b1RFOf

174. 2-acyl-glycerophospho-glycerol acyltransferase (n-C18:1), EC 2.3.1.40
   ATP + octadecenoate + 2-Acyl-sn-glycero-3-phosphoglycerol octadec-11-enoyl -> PPi + AMP + H+ + Phosphatidylglycerol dioctadec-11-enoyl  (cytosol)
   Genes: ENSB:oIKfuBrm8b1RFOf

175. 2-acyl-glycerophospho-ethanolamine acyltransferase (n-C18:1), EC 2.3.1.40
   ATP + octadecenoate + 2-Acyl-sn-glycero-3-phosphoethanolamine octadec-11-enoyl -> PPi + AMP + H+ + phosphatidylethanolamine dioctadec-11-enoyl  (cytosol)
   Genes: ENSB:oIKfuBrm8b1RFOf

176. fatty-acid--CoA ligase (octadecenoate)
   ATP + CoA + octadecenoate -> PPi + AMP + Octadecenoyl-CoA  (cytosol)
   Genes: ENSB:A-v-necAdD5mZY7 or ENSB:5_xRIgFZziZxnlh or ENSB:kGRVQn6qQfy_Zju or ENSB:JnxLcJueq3_I0mu or ENSB:W3SbkGFeF3KcHdv

177. DNA replication
   -> DNA replication  (cytosol)
   Genes: (ENSB:cKkfxftfNzm4jrz and ENSB:poyy5jb7-5Ck0kh and ENSB:BZmJOBCM_iz-jT6 and ENSB:gqzZ3Prbc1LSJNP and ENSB:BapIqwL5RDWJ4sk and ENSB:mAM0_q_026CVqkq and ENSB:qR3mYErfjROrMTp and ENSB:vOp9qZalhcC4V9B and ENSB:bdDG-ihqCbmrbWA and ENSB:3sNN0eD8_Ht8gg0 and ENSB:PGXx3TFh7fiv7sW and ENSB:4z_p8hvtIdrxGe7 and ENSB:L39EJwhdec7pai9 and ENSB:ndeW0M4ion4Ft87) or ENSB:-6e84r1yeIHLqUi or ENSB:4GrivnQaomxVaY9 or ENSB:5khk0dK3rubu960 or ENSB:vVZr6zc3yZmLLzQ

178. Sulfate adenyltransferase
   H2O + ATP + GTP + Sulfate -> Phosphate + PPi + GDP + H+ + APS  (cytosol)
   Genes: ENSB:eqS5C8VzmVZBUS5 and ENSB:UxsfHEzCG-E6rrW

179. O-Succinylbenzoyl-CoA 1,4-dihydroxy-2-naphthoate-lyase, EC 4.1.3.36
   Succinylbenzoyl-CoA -> CoA + 1-4-Dihydroxy-2-naphthoate  (cytosol)
   Genes: ENSB:g7g6VxecUM0RGlv

180. succinate dehyrdogenase
   FADH2 + Ubiquinone-8 -> FAD + H+ + Ubiquinol-8  (cytosol)
   Genes: ENSB:nNj8lfDF6Xs6soN or ENSB:SdktMQZ6-CFpyJI

181. 12-methyl-3-hydroxy-tetra-decanoyl-ACP hydro-lyase, EC 4.2.1.0
   12-methyl-3-hydroxy-tetra-decanoyl-ACP <-> H2O + 12-methyl-trans-tetra-dec-2-enoyl-ACP  (cytosol)
   Genes: ENSB:6RjwGMl32ZkwVO-

182. P1,P5-bis(5'-adenosyl)pentaphosphate nucleotidohydrolase (ATP-forming), EC 3.6.1.61
   H2O + Bis(5'-adenosyl) pentaphosphate <-> ATP + ADP  (cytosol)
   Genes: ENSB:TUonky3S3LDplpa

183. 8-methyl-3-hydroxy-decanoyl-ACP hydro-lyase, EC 4.2.1.0
   8-methyl-3-hydroxy-decanoyl-ACP <-> H2O + 8-methyl-trans-dec-2-enoyl-ACP  (cytosol)
   Genes: ENSB:6RjwGMl32ZkwVO-

184. Methyltransferase, EC 2.1.1.-
   S-Adenosyl-L-methionine + Tetrahydropteroyltri-L-glutamate -> S-Adenosyl-homocysteine + H+ + 5-Methyltetrahydropteroyltri-L-glutamate  (cytosol)
   Genes: ENSB:K5qMd-HanV7isSJ or ENSB:DvJKOkuqc0c5965

185. diacylglycerol kinase (n-C14:1), EC 2.7.1.107
   ATP + 1,2-Diacyl-sn-glycerol ditetradec-7-enoyl -> ADP + 1,2-ditetradec-7-enoyl-sn-glycerol 3-phosphate  (cytosol)
   Genes: ENSB:TwSz8mLAKq1WhCn

186. CDP-diacylglycerol synthetase (n-C14:1), EC 2.7.7.41
   CTP + 1,2-ditetradec-7-enoyl-sn-glycerol 3-phosphate -> PPi + H+ + CDP-1,2-ditetradec-7-enoylglycerol  (cytosol)
   Genes: ENSB:P78l3lnc8s-moT_

187. anteisoheptadecanoyl-Diacylglycerol kinase, EC 2.7.1.107
   ATP + 1,2-Dianteisoheptadecanoyl-sn-glycerol <-> ADP + 1,2-dianteisoheptadecanoyl-sn-glycerol 3-phosphate  (cytosol)
   Genes: ENSB:TwSz8mLAKq1WhCn

188. anteisoheptadecanoyl-phosphatidate cytidylyltransferase, EC 2.7.7.41
   CTP + 1,2-dianteisoheptadecanoyl-sn-glycerol 3-phosphate -> PPi + H+ + CDP-1,2-dianteisoheptadecanoylglycerol  (cytosol)
   Genes: ENSB:P78l3lnc8s-moT_

189. 5-methyl-3-hydroxy-hexanoyl-ACP hydro-lyase, EC 4.2.1.0
   5-methyl-3-hydroxy-hexanoyl-ACP <-> H2O + 5-methyl-trans-hex-2-enoyl-ACP  (cytosol)
   Genes: ENSB:BQZs7ebOAH2ubtL or ENSB:6RjwGMl32ZkwVO-

190. Branched-chain acyl-CoA dehydrogenase, EC 1.3.99.12
   FADH2 + Tiglyl-CoA -> FAD + H+ + 2-Methylbutyryl-CoA  (cytosol)
   Genes: ENSB:abnHITDrhsM0UEq

191. 7-methyl-3-hydroxy-octanoyl-ACP hydro-lyase, EC 4.2.1.0
   7-methyl-3-hydroxy-octanoyl-ACP <-> H2O + 7-methyl-trans-oct-2-enoyl-ACP  (cytosol)
   Genes: ENSB:6RjwGMl32ZkwVO- or ENSB:BQZs7ebOAH2ubtL

192. ATP:L-selenomethione S-adenosyltransferase, EC 2.5.1.6
   H2O + ATP + Selenomethionine -> Phosphate + PPi + H+ + Se-Adenosylselenomethionine  (cytosol)
   Genes: ENSB:BfeSK96rQ0aaft_

193. NAD kinase (dTTP), EC 2.7.1.23
   NAD + TTP -> NADP + H+ + dTDP  (cytosol)
   Genes: ENSB:DL5sBpySvViSmzL

194. methionyl aminopeptidase
   H2O + gly-pro-L -> Glycine + L-Proline  (cytosol)
   Genes: ENSB:vpA4NEQPA-mHwS6 or ENSB:vpA4NEQPA-mHwS6 or ENSB:CxF5WMhgOVQOAMq or ENSB:0zT3vZzGkTrFNjC or ENSB:0ZM8e5Ato8eowt6 or ENSB:lc9pXdAqt9u2ecV or ENSB:G8Ogx0INK-Y6F20 or ENSB:6dufeOBYHENgvgm

195. proline oxidase, EC 1.5.1.2
   L-Proline + Ubiquinone-8 -> H+ + 1-Pyrroline-5-carboxylate + Ubiquinol-8  (cytosol)
   Genes: ENSB:sn5rg-S_-18Q6lG

196. FACOAL150(anteiso), EC 6.2.1.3
   ATP + CoA + fa4 -> PPi + AMP + fa4coa  (cytosol)
   Genes: ENSB:A-v-necAdD5mZY7 or ENSB:5_xRIgFZziZxnlh or ENSB:kGRVQn6qQfy_Zju or ENSB:JnxLcJueq3_I0mu or ENSB:W3SbkGFeF3KcHdv

197. N-Acetyl-D-glucosamine(anhydrous)N-Acetylmuramyl-tetrapeptide beta -1,4-N-acetylglucosaminidase
   H2O + N-Acetyl-D-glucosamine(anhydrous)N-Acetylmuramyl-tetrapeptide <-> N-Acetyl-D-glucosamine + 1,6-anhydrous-N-Acetylmuramyl-tetrapeptide  (cytosol)
   Genes: ENSB:tHAeotODTlTMpAw or ENSB:qd1tszEjktnIFTU or ENSB:aG808PHlmNvOZTs

198. anhydrous-N-Acetylmuramyl-tetrapeptide amidase
   H2O + 1,6-anhydrous-N-Acetylmuramyl-tetrapeptide <-> L-alanine-D-glutamate-meso-2,6-diaminoheptanedioate-D-alanine + 1,6-anhydrous-N-Acetylmuramate  (cytosol)
   Genes: ENSB:ExtTm4TxNIst9sE or ENSB:6BXyeFMDRIGYpSc

199. UDP-N-acetylmuramate:L-alanyl-gamma-D-glutamyl-meso-diaminopimelate-D-alanine ligase
   ATP + UDP-MurNAc + L-alanine-D-glutamate-meso-2,6-diaminoheptanedioate-D-alanine -> ADP + Phosphate + H+ + UDP-N-acetylmuramoyl-L-alanyl-D-gamma-glutamyl-meso-2,6-diaminopimelate-D-alanine  (cytosol)
   Genes: ENSB:KUnOodAkXGrjvys

200. N-Acetyl-D-glucosamine(anhydrous)N-Acetylmuramyl-tetrapeptide amidase
   H2O + N-Acetyl-D-glucosamine(anhydrous)N-Acetylmuramyl-tetrapeptide <-> L-alanine-D-glutamate-meso-2,6-diaminoheptanedioate-D-alanine + N-Acetyl-D-glucosamine(anhydrous)N-Acetylmuramic acid  (cytosol)
   Genes: ENSB:ExtTm4TxNIst9sE or ENSB:6BXyeFMDRIGYpSc

201. N-Acetyl-D-glucosamine(anhydrous)N-Acetylmuramyl-tripeptide amidase
   H2O + N-Acetyl-D-glucosamine(anhydrous)N-Acetylmuramyl-tripeptide <-> L-alanine-D-glutamate-meso-2,6-diaminoheptanedioate + N-Acetyl-D-glucosamine(anhydrous)N-Acetylmuramic acid  (cytosol)
   Genes: ENSB:ExtTm4TxNIst9sE or ENSB:6BXyeFMDRIGYpSc

202. anhydrous-N-Acetylmuramyl-tripeptide amidase
   H2O + 1,6-anhydrous-N-Acetylmuramyl-tripeptide <-> L-alanine-D-glutamate-meso-2,6-diaminoheptanedioate + 1,6-anhydrous-N-Acetylmuramate  (cytosol)
   Genes: ENSB:ExtTm4TxNIst9sE or ENSB:6BXyeFMDRIGYpSc

203. 1,6-anhydrous-N-Acetylmuramate kinase
   H2O + ATP + 1,6-anhydrous-N-Acetylmuramate -> ADP + MurNAc 6-phosphate  (cytosol)
   Genes: ENSB:QcGPJ6i2DEmaUmN

204. 3-hydroxyacyl-[acyl-carrier-protein] dehydratase (n-C4:0), EC 4.2.1.58
   (R)-3-Hydroxyacyl-[acyl-carrier protein] <-> H2O + But-2-enoyl-[acyl-carrier protein]  (cytosol)
   Genes: ENSB:6RjwGMl32ZkwVO-

205. isopentadecanoyl-Diacylglycerol kinase, EC 2.7.1.107
   ATP + 1,2-Diisopentadecanoyl-sn-glycerol <-> ADP + 1,2-diisopentadecanoyl-sn-glycerol 3-phosphate  (cytosol)
   Genes: ENSB:TwSz8mLAKq1WhCn

206. isopentadecanoyl-phosphatidate cytidylyltransferase, EC 2.7.7.41
   CTP + 1,2-diisopentadecanoyl-sn-glycerol 3-phosphate -> PPi + H+ + CDP-1,2-diisopentadecanoylglycerol  (cytosol)
   Genes: ENSB:P78l3lnc8s-moT_

207. diacylglycerol kinase (n-C16:0), EC 2.7.1.107
   ATP + 1,2-Diacyl-sn-glycerol dihexadecanoyl -> ADP + 1,2-dihexadecanoyl-sn-glycerol 3-phosphate  (cytosol)
   Genes: ENSB:TwSz8mLAKq1WhCn

208. CDP-diacylglycerol synthetase (n-C16:0), EC 2.7.7.41
   CTP + 1,2-dihexadecanoyl-sn-glycerol 3-phosphate -> PPi + H+ + CDP-1,2-dihexadecanoylglycerol  (cytosol)
   Genes: ENSB:P78l3lnc8s-moT_

209. Undecaprenyl-diphospho-N-acetylmuramoyl-(N-acetylglucosamine)-, EC 6.3.1.2
   ATP + NH3 + Undecaprenyl-diphospho-N-acetylmuramoyl-(N-acetylglucosamine)-L-alanyl-D-glutamyl-L-lysyl-D-alanyl-D-alanine -> ADP + Phosphate + H+ + Undecaprenyl-diphospho-N-acetylmuramoyl-(N-acetylglucosamine)-L-alanyl-D-glutaminyl-L-lysyl-D-alanyl-D-alanine  (cytosol)
   Genes: ENSB:G6M57tmlUzFPqn7 or ENSB:23_2Q76ngZZmLY3

210. 11-methyl-3-hydroxy-dodecanoyl-ACP hydro-lyase, EC 4.2.1.0
   11-methyl-3-hydroxy-dodecanoyl-ACP <-> H2O + 11-methyl-trans-dodec-2-enoyl-ACP  (cytosol)
   Genes: ENSB:6RjwGMl32ZkwVO- or ENSB:BQZs7ebOAH2ubtL

211. 6-methyl-3-hydroxy-octanoyl-ACP hydro-lyase, EC 4.2.1.0
   6-methyl-3-hydroxy-octanoyl-ACP <-> H2O + 6-methyl-trans-oct-2-enoyl-ACP  (cytosol)
   Genes: ENSB:6RjwGMl32ZkwVO-

212. RNA transcription
   -> RNA transcription  (cytosol)
   Genes: (ENSB:dJzEZ7yz55xnd1w or ENSB:cD9jlBoL1Lj7KSf) and ENSB:7AaWnj_P2Vz6uP7 and ENSB:mVxcSoBYj_54Ibn and ENSB:xj1G7f3nj4qrZN8 and ENSB:6_NswIeGFYfg8kr and (ENSB:dJzEZ7yz55xnd1w or ENSB:cD9jlBoL1Lj7KSf) and ENSB:0Tm5tP1sbDHH-Bj and ENSB:S9H3OBw-dvjgVWK

213. 3-hydroxyacyl-[acyl-carrier-protein] dehydratase (n-C12:1), EC 4.2.1.61
   (R)-3-hydroxy-cis-dodec-5-enoyl-[acyl-carrier protein] <-> H2O + trans-3-cis-5-dodecenoyl-[acyl-carrier protein]  (cytosol)
   Genes: ENSB:BQZs7ebOAH2ubtL or ENSB:6RjwGMl32ZkwVO-

214. 3-hydroxyacyl-[acyl-carrier-protein] dehydratase (n-C18:1), EC 4.2.1.61
   (R)-3-hydroxy-cis-vacc-11-enoyl-[acyl-carrier protein] <-> H2O + trans-3-cis-11-vacceoyl-[acyl-carrier protein]  (cytosol)
   Genes: ENSB:6RjwGMl32ZkwVO-

215. Ferrocytochrome-c:oxygen oxidoreductase, EC 1.7.2.1, 1.9.3.1
   O2 + 4 H+ + 4 Cytochrome c2+ -> 2 H2O + 4 Cytochrome c3+  (cytosol)
   Genes: ENSB:vt0cWhxxtm-g0nR or ENSB:YLWhxsIEHmHxsXG or ENSB:3GMx9dZRYkPiVBe

216. Ferrocytochrome-c:hydrogen-peroxide oxidoreductase, EC 1.11.1.5
   H2O2 + 2 H+ + 2 Cytochrome c2+ <-> 2 H2O + 2 Cytochrome c3+  (cytosol)
   Genes: ENSB:XndSB4jkjtUMfua

217. 14-methyl-3-hydroxy-hexa-decanoyl-ACP hydro-lyase, EC 4.2.1.0
   14-methyl-3-hydroxy-hexa-decanoyl-ACP <-> H2O + 14-methyl-trans-hexa-dec-2-enoyl-ACP  (cytosol)
   Genes: ENSB:BQZs7ebOAH2ubtL or ENSB:6RjwGMl32ZkwVO-

218. aldehyde dehydrogenase (aminoacetaldehyde, NAD)
   H2O + NAD + Aminoacetaldehyde -> NADH + Glycine + 2 H+  (cytosol)
   Genes: ENSB:k2oqLnhEf9TS1dk or ENSB:M9tIqG3JuRjpFbk

219. Acetyl-CoA:maltose O-acetyltransferase, EC 2.3.1.79
   Acetyl-CoA + Maltose -> CoA + Acetyl-maltose  (cytosol)
   Genes: ENSB:SDSrFqEoniQ8e9H or ENSB:SAYtMyRJh8W1yhF

220. aminopeptidase, EC 3.4.13.18
   H2O + Ala-Leu -> L-Alanine + L-Leucine  (cytosol)
   Genes: ENSB:vpA4NEQPA-mHwS6 or ENSB:vpA4NEQPA-mHwS6 or ENSB:CxF5WMhgOVQOAMq or ENSB:0zT3vZzGkTrFNjC or ENSB:0ZM8e5Ato8eowt6 or ENSB:lc9pXdAqt9u2ecV or ENSB:G8Ogx0INK-Y6F20 or ENSB:6dufeOBYHENgvgm

221. 15-methyl-3-hydroxy-hexa-decanoyl-ACP hydro-lyase, EC 4.2.1.0
   15-methyl-3-hydroxy-hexa-decanoyl-ACP <-> H2O + 15-methyl-trans-hexa-dec-2-enoyl-ACP  (cytosol)
   Genes: ENSB:6RjwGMl32ZkwVO- or ENSB:BQZs7ebOAH2ubtL

222. FACOAL170(anteiso), EC 6.2.1.3
   ATP + CoA + fa12 -> PPi + AMP + fa12coa  (cytosol)
   Genes: ENSB:A-v-necAdD5mZY7 or ENSB:5_xRIgFZziZxnlh or ENSB:kGRVQn6qQfy_Zju or ENSB:JnxLcJueq3_I0mu or ENSB:W3SbkGFeF3KcHdv

223. Protein biosynthesis
   -> Protein biosynthesis  (cytosol)
   Genes: ENSB:EBgoSYX9GAakScE or ENSB:mByee0QLkg_AI1B or ENSB:LpHSdFGKPyI9cKU or (ENSB:LTTDD7jdeVILML- and ENSB:tsb6vu-02FVOR87 and ENSB:OzJvr4cqhruN3HC and ENSB:_ri_twyVoxaU7kQ and ENSB:sXrbA9MXsqBcVd0 and ENSB:6tsHF-8ol7Tn0ga and ENSB:lEOpUKPtDhINFGT and ENSB:TWFVo7lwz3ZxyPw and ENSB:c1tnaAp-BoZOSxt and ENSB:FeeiCg1ZBGdZ4nS and ENSB:0IGOwigOAV3B7io and ENSB:wC8UmiImVVnIaCl and ENSB:0sDXPIJDM_BdiWf and ENSB:s-7nkE-IHaK-QfF and ENSB:QJ52mralCWpeh_x and ENSB:2yTShx3JMk4J7pV and ENSB:8C0qjf9ZsmAv3lT and ENSB:nJBcYYJzXZeRmon and ENSB:urpG_s3BcWZgjfd and ENSB:lWcojjebcHzNVYx and ENSB:vJ2ROKBT2QRcxtU and ENSB:eCOsw97AKkWQo2t and ENSB:iuLN60aNnwRl7VB and ENSB:cuONhGv90NXcZbN and ENSB:TSRcVQMEYs8RB-2 and ENSB:ZGDKSGq8kAPnVb2 and ENSB:BJ_bl6ts1K-wsJU and ENSB:F1OsMRq0xuPQV6X and ENSB:S9FlnNnqbL8nhhu and ENSB:hAxTTJZajxVhSWj and ENSB:ts0KbO_Pd8FDWlJ and ENSB:xQJWQ5zR22z9qWL and ENSB:0reqvCVf5t3ndXB and ENSB:NKLqTMUI0V1RW6g and ENSB:CQlRk7epomVKM3S and ENSB:ubwZyQFvducxGwQ and ENSB:5ZlOBQViJ2ko8eP and ENSB:CFJk0gq02GxIWtJ and ENSB:JGvbCkEspUueuCz and ENSB:QD_iiFfMuEt9FyF and ENSB:b_JinEEc6780kCF and ENSB:WjMG8VfM-XVPKsh and ENSB:Ows1SR8kjEj6TcV and ENSB:QpG_B9_-PpSKDHJ and ENSB:fR7V-yQHJ_NAJsU and ENSB:57LX3NV-FLHbL6v and ENSB:l15jOiAmClEBjdI and ENSB:nKM7sUEH8Z-HVtq and ENSB:aCiSFaGo3N8XpDl and ENSB:xymWjWr0WTriuCh and ENSB:rr6Q_VS6ShI2Ffi and ENSB:_eJmlO0LQCUkK6J and ENSB:5kgHnadAXBaa_Ms and ENSB:gexqAu6u0MwBMub and ENSB:eLRtlcn9qvpPNYm and ENSB:aMnBy0RuyxyLmC0 and ENSB:bdNAaHqa5twakEQ and ENSB:GiXxv_wNFq52Yiw and ENSB:K8e_7c3kAbQTVF9 and ENSB:8sHWl3ee0yPa0BB and ENSB:1VMTFWn-UTBqIyg and ENSB:rzxElI2QcYQNQwt and ENSB:w2rhrxCmT_xC_mv and ENSB:MNriXT_qufO19wn and ENSB:__LIj6bd615vd_H and ENSB:ZcRLZ9O7_Xb0xOo and ENSB:ogTItpVHyOcn7qx and ENSB:6G6OjtEWhPEx5a8 and ENSB:SbMBW485NNMjLtT and ENSB:LHFsr14JZ5fBkp1) or ENSB:X-uf7YeOURzwY_5

224. fatty-acid-CoA thioesterase (tetradecenoate)
   H2O + Tetradecenoyl-CoA -> CoA + 2 H+ + tetradecenoate  (cytosol)
   Genes: ENSB:Y5W2UnRd0T7qNns

225. 3-hydroxyacyl-[acyl-carrier-protein] dehydratase (n-C16:1), EC 4.2.1.61
   (R)-3-hydroxy-cis-palm-9-eoyl-[acyl-carrier protein] <-> H2O + trans-3-cis-9-palmitoleoyl-[acyl-carrier protein]  (cytosol)
   Genes: ENSB:6RjwGMl32ZkwVO-

226. polyphosphate kinase, EC 2.7.4.1
   ATP + Phosphate <-> ADP + PPi  (cytosol)
   Genes: ENSB:gix_lZMO4PEPbB8

227. dTDP-6-deoxy-L-mannose:NADP+ 4-oxidoreductase, EC 1.1.1.133
   NADP + GDP-L-rhamnose <-> NADPH + H+ + GDP-4-oxo-L-rhamnose  (cytosol)
   Genes: ENSB:1UiZSjURcVf3ADg or ENSB:U2NoUfhgV-w9BXG

228. aldehyde dehydrogenase (glyoxylate, NAD)
   H2O + NAD + Glyoxalate <-> NADH + 2 H+ + Oxalate  (cytosol)
   Genes: ENSB:k2oqLnhEf9TS1dk or ENSB:M9tIqG3JuRjpFbk

229. isohexadecanoyl-Diacylglycerol kinase, EC 2.7.1.107
   ATP + 1,2-Diisohexadecanoyl-sn-glycerol -> ADP + 1,2-diisohexadecanoyl-sn-glycerol 3-phosphate  (cytosol)
   Genes: ENSB:TwSz8mLAKq1WhCn

230. isohexadecanoyl-phosphatidate cytidylyltransferase, EC 2.7.7.41
   CTP + 1,2-diisohexadecanoyl-sn-glycerol 3-phosphate -> PPi + H+ + CDP-1,2-diisohexadecanoylglycerol  (cytosol)
   Genes: ENSB:P78l3lnc8s-moT_

231. Lysophospholipase L2 (2-acylglycerophosphoglycerol, n-C14:1), EC 3.1.1.5
   H2O + 2-Acyl-sn-glycero-3-phosphoglycerol tetradec-7-enoyl -> H+ + Glycerophosphoglycerol + tetradecenoate  (cytosol)
   Genes: ENSB:fLqQyvP_sMqvtYC

232. iron (III) dicitrate transport via ABC system
   H2O [cytosol] + ATP [cytosol] + 2 Citrate [extracellular] + fe3 [extracellular] -> ADP [cytosol] + Phosphate [cytosol] + H+ [cytosol] + 2 Citrate [cytosol] + fe3 [cytosol]
   Genes: ENSB:MthC5EGYMtfsa0F

233. diacylglycerol kinase (n-C18:0), EC 2.7.1.107
   ATP + 1,2-Diacyl-sn-glycerol dioctadecanoyl -> ADP + 1,2-dioctadecanoyl-sn-glycerol 3-phosphate  (cytosol)
   Genes: ENSB:TwSz8mLAKq1WhCn

234. CDP-diacylglycerol synthetase (n-C18:0), EC 2.7.7.41
   CTP + 1,2-dioctadecanoyl-sn-glycerol 3-phosphate -> PPi + H+ + CDP-1,2-dioctadecanoylglycerol  (cytosol)
   Genes: ENSB:P78l3lnc8s-moT_

235. NADH:hydrogen-peroxide oxidoreductase, EC 1.11.1.1
   NADH + H2O2 + H+ -> 2 H2O + NAD  (cytosol)
   Genes: ENSB:m6pAXqHfToY_VVa or ENSB:57Q3AsuEeMY4OJc

236. 3-Phospho-D-glyceroyl phosphate phosphohydrolase, EC 3.6.1.7
   H2O + 1,3-Bisphospho-D-glycerate -> Phosphate + H+ + 3-Phosphoglycerate  (cytosol)
   Genes: ENSB:-uaHVY8hB9CPw61 or ENSB:3NZslZjHkJDR0RU

237. 13-methyl-3-hydroxy-tetra-decanoyl-ACP hydro-lyase, EC 4.2.1.0
   13-methyl-3-hydroxy-tetra-decanoyl-ACP <-> H2O + 13-methyl-trans-tetra-dec-2-enoyl-ACP  (cytosol)
   Genes: ENSB:6RjwGMl32ZkwVO-

238. isoheptadecanoyl-Diacylglycerol kinase, EC 2.7.1.107
   ATP + 1,2-Diisoheptadecanoyl-sn-glycerol <-> ADP + 1,2-diisoheptadecanoyl-sn-glycerol 3-phosphate  (cytosol)
   Genes: ENSB:TwSz8mLAKq1WhCn

239. isoheptadecanoyl-phosphatidate cytidylyltransferase, EC 2.7.7.41
   CTP + 1,2-diisoheptadecanoyl-sn-glycerol 3-phosphate -> PPi + H+ + CDP-1,2-diisoheptadecanoylglycerol  (cytosol)
   Genes: ENSB:P78l3lnc8s-moT_

240. 3-hydroxyacyl-[acyl-carrier-protein] dehydratase (n-C18:0), EC 4.2.1.61
   R-3-Hydroxyoctadecanoyl-acyl-carrierprotein- <-> H2O + trans-octadec-2-enoyl-[acyl-carrier protein]  (cytosol)
   Genes: ENSB:BQZs7ebOAH2ubtL

241. Maltodextrin glucosidase (maltohexaose)
   H2O + Maltohexaose <-> D-Glucose + Maltopentaose  (cytosol)
   Genes: ENSB:ZVoB8kh4NilvfCu or ENSB:boK_zR-jRtG6vOQ

242. Maltodextrin glucosidase (maltopentaose)
   H2O + Maltopentaose <-> D-Glucose + Maltotetraose  (cytosol)
   Genes: ENSB:ZVoB8kh4NilvfCu or ENSB:boK_zR-jRtG6vOQ

243. Amylomaltase (maltohexaose), EC 2.4.1.25
   Maltose + Maltohexaose <-> D-Glucose + Maltoheptaose  (cytosol)
   Genes: ENSB:7CPLt9YKLep18IH

244. Maltodextrin phosphorylase (maltopentaose)
   Phosphate + Maltopentaose <-> Glucose-1-phosphate + Maltotetraose  (cytosol)
   Genes: ENSB:qIoRTJZoGtGTC4E

245. 1,4-alpha-glucan-branching enzyme
   Phosphate + Glycogen <-> Glucose-1-phosphate + glycogen(n-1)  (cytosol)
   Genes: ENSB:qIoRTJZoGtGTC4E

246. Maltodextrin phosphorylase (maltohexaose)
   Phosphate + Maltohexaose <-> Glucose-1-phosphate + Maltopentaose  (cytosol)
   Genes: ENSB:qIoRTJZoGtGTC4E

247. glycogen synthase (ADPGlc), EC 2.4.1.21
   ADPglucose + glycogen(n-1) <-> ADP + Glycogen  (cytosol)
   Genes: ENSB:zbDJzeQMARYKnVQ

248. 10-methyl-3-hydroxy-dodecanoyl-ACP hydro-lyase, EC 4.2.1.0
   10-methyl-3-hydroxy-dodecanoyl-ACP <-> H2O + 10-methyl-trans-dodec-2-enoyl-ACP  (cytosol)
   Genes: ENSB:6RjwGMl32ZkwVO- or ENSB:BQZs7ebOAH2ubtL

249. 3-Oxooctodecanoyl-ACP:malonyl-[acyl-carrier-protein] C-acyltransferase (decarboxylating), EC 2.3.1.0
   hexadecanoyl-acp + Malonyl-acyl-carrierprotein- -> CO2 + ACP + 3-Oxooctodecanoyl-ACP  (cytosol)
   Genes: ENSB:6FfKagv0aPLWCfc or ENSB:5quaEqcQ6MN8_Xs or ENSB:EcRottk656XcngA or ENSB:ztSuW6WyM-yi2fF or ENSB:pFi87UPxV0PARMp

250. 3-Hydroxyoctodecanoyl-ACP:NADP+ oxidoreductase, EC 1.1.1.0
   NADPH + H+ + 3-Oxooctodecanoyl-ACP <-> NADP + 3-Hydroxyoctodecanoyl-ACP  (cytosol)
   Genes: ENSB:JdfukLZJtoPhoFI

251. trans-Octodec-2-enoyl-ACP hydro-lyase, EC 4.2.1.0
   3-Hydroxyoctodecanoyl-ACP <-> H2O + trans-Octodec-2-enoyl-ACP  (cytosol)
   Genes: ENSB:BQZs7ebOAH2ubtL

252. nitric oxide, NAD(P)H2:oxygen oxidoreductase, EC 1.14.12.17
   NADH + 2 O2 + 2 NO -> NAD + H+ + 2 Nitrate  (cytosol)
   Genes: ENSB:M0b8s1YoK3ctD_j

253. anteisopentadecanoyl-Diacylglycerol kinase, EC 2.7.1.107
   ATP + 1,2-Dianteisopentadecanoyl-sn-glycerol <-> ADP + 1,2-dianteisopentadecanoyl-sn-glycerol 3-phosphate  (cytosol)
   Genes: ENSB:TwSz8mLAKq1WhCn

254. anteisopentadecanoyl-phosphatidate cytidylyltransferase, EC 2.7.7.41
   CTP + 1,2-dianteisopentadecanoyl-sn-glycerol 3-phosphate -> PPi + H+ + CDP-1,2-dianteisopentadecanoylglycerol  (cytosol)
   Genes: ENSB:P78l3lnc8s-moT_

255. 9-methyl-3-hydroxy-decanoyl-ACP hydro-lyase, EC 4.2.1.0
   9-methyl-3-hydroxy-decanoyl-ACP <-> H2O + 9-methyl-trans-dec-2-enoyl-ACP  (cytosol)
   Genes: ENSB:6RjwGMl32ZkwVO-

256. Lysophospholipase L2 (2-acylglycerophosphoethanolamine, n-C14:1), EC 3.1.1.5
   H2O + 2-Acyl-sn-glycero-3-phosphoethanolamine tetradec-7-enoyl -> H+ + Glycerophosphoethanolamine + tetradecenoate  (cytosol)
   Genes: ENSB:fLqQyvP_sMqvtYC

257. FACOAL140(ISO), EC 6.2.1.3
   ATP + CoA + fa1 -> PPi + AMP + fa1coa  (cytosol)
   Genes: ENSB:A-v-necAdD5mZY7 or ENSB:5_xRIgFZziZxnlh or ENSB:kGRVQn6qQfy_Zju or ENSB:JnxLcJueq3_I0mu or ENSB:W3SbkGFeF3KcHdv

258. murein D,D-endopeptidase (murein3px4p) (periplasm)
   H2O + two disacharide linked murein units, tripeptide crosslinked tetrapeptide (A2pm->D-ala) (middle of chain) <-> two linked disacharide tetrapeptide and tripeptide murein units (uncrosslinked, middle of chain)  (cytosol)
   Genes: ENSB:d1oguDnm2XKtxBP

259. N,N-dimethyl-1,4-phenylenediamine, aniline:NADP+ oxidoreductase, EC 1.7.1.6
   2 NADP + Aniline + p-Amino-N,N-dimethylaniline <-> 2 NADPH + 2 H+ + Methyl yellow  (cytosol)
   Genes: ENSB:-cyi7zJh8d5_RNT

260. nitric oxide, NADPH2:oxygen oxidoreductase, EC 1.14.12.17
   NADPH + 2 O2 + 2 NO -> NADP + H+ + 2 Nitrate  (cytosol)
   Genes: ENSB:M0b8s1YoK3ctD_j

261. PPTT, EC 2.5.1.-, 2.5.1.33
   Isopentenyldiphosphate + pendp -> PPi + H+ + all-trans-Hexaprenyl diphosphate  (cytosol)
   Genes: ENSB:NhiMOuGtt8FJTZQ

262. trans-hexaprenyltranstransferase, EC 2.5.1.-, 2.5.1.30
   Isopentenyldiphosphate + all-trans-Hexaprenyl diphosphate -> PPi + H+ + all-trans-Heptaprenyl diphosphate  (cytosol)
   Genes: ENSB:NhiMOuGtt8FJTZQ

263. FACOAL170(ISO), EC 6.2.1.3
   ATP + CoA + fa11 -> PPi + AMP + fa11coa  (cytosol)
   Genes: ENSB:A-v-necAdD5mZY7 or ENSB:5_xRIgFZziZxnlh or ENSB:kGRVQn6qQfy_Zju or ENSB:JnxLcJueq3_I0mu or ENSB:W3SbkGFeF3KcHdv

264. Lysophospholipase L1 (2-acylglycerophosphoethanolamine, n-C18:0) (periplasm), EC 3.1.1.5
   H2O + H+ + L-2-Lysophosphatidylethanolamine -> Glycerophosphoethanolamine + ocdca  (cytosol)
   Genes: ENSB:fLqQyvP_sMqvtYC

265. D-glucose-6-phosphate aldose-ketose-isomerase, EC 5.3.1.9
   D-glucose-6-phosphate <-> D-fructose-6-phosphate  (cytosol)
   Genes: ENSB:cdB8amBOofOFYde

266. 4-methyl-3-hydroxy-hexanoyl-ACP hydro-lyase, EC 4.2.1.0
   4-methyl-3-hydroxy-hexanoyl-ACP <-> H2O + 4-methyl-trans-hex-2-enoyl-ACP  (cytosol)
   Genes: ENSB:6RjwGMl32ZkwVO- or ENSB:BQZs7ebOAH2ubtL

267. FACOAL150(ISO), EC 6.2.1.3
   ATP + CoA + fa3 -> PPi + AMP + fa3coa  (cytosol)
   Genes: ENSB:A-v-necAdD5mZY7 or ENSB:5_xRIgFZziZxnlh or ENSB:kGRVQn6qQfy_Zju or ENSB:JnxLcJueq3_I0mu or ENSB:W3SbkGFeF3KcHdv

268. 3-Hydroxy-2-methylpropanoate:NAD+ oxidoreductase, EC 1.1.1.31
   NAD + 3-Hydroxyisobutyrate <-> NADH + H+ + 3-Oxo-2-methylpropanoate  (cytosol)
   Genes: ENSB:SqsAdOZBQYWmhmt or ENSB:98oXuxjD1iCnH87 or ENSB:Z9xGNRfdiKwJzaD

269. 2-Methyl-3-oxopropanoate:NAD+ oxidoreductase (CoA-propanoylating), EC 1.2.1.27
   NAD + CoA + 3-Oxo-2-methylpropanoate <-> NADH + CO2 + Propionyl-CoA  (cytosol)
   Genes: ENSB:-6uZ5mw7liCdM6z

270. Dihydrolipoamide:NAD+ oxidoreductase, EC 1.8.1.4
   NAD + Dihydrolipoamide <-> NADH + H+ + Lipoamide  (cytosol)
   Genes: ENSB:mBLvjgSovuJbR7o or ENSB:mBLvjgSovuJbR7o

271. Lysophospholipase L2 (2-acylglycerophosphotidate, n-C14:1), EC 3.1.1.5
   H2O + 2-tetradec-7-enoyl-sn-glycerol 3-phosphate -> 2 H+ + Glycerol-3-phosphate + tetradecenoate  (cytosol)
   Genes: ENSB:fLqQyvP_sMqvtYC

272. murein D,D-endopeptidase (murein4px4px4p) (periplasm)
   H2O + three disacharide linked murein units (tetrapeptide crosslinked tetrapeptide (A2pm->D-ala) & tetrapeptide corsslinked tetrapeptide (A2pm->D-ala)) (middle of chain) <-> three disacharide linked murein units (tetrapeptide crosslinked tetrapeptide (A2pm->D-ala), one uncrosslinked tetrapaptide) (middle of chain)  (cytosol)
   Genes: ENSB:7zkYTb4ngOsTjEh or ENSB:xqhF1IFMVUlkNNh

273. murein D,D-endopeptidase (murein5px4p) (periplasm)
   H2O + two disacharide linked murein units, pentapeptide crosslinked tetrapeptide (A2pm->D-ala) (middle of chain) <-> two linked disacharide pentapeptide and tetrapeptide murein units (uncrosslinked, middle of chain)  (cytosol)
   Genes: ENSB:d1oguDnm2XKtxBP

274. murein D,D-carboxypeptidase (murein5p4p) (periplasm), EC 3.4.16.4
   H2O + two linked disacharide pentapeptide and tetrapeptide murein units (uncrosslinked, middle of chain) <-> D-Alanine + two linked disacharide tetrapeptide murein units (uncrosslinked, middle of chain)  (cytosol)
   Genes: ENSB:7zkYTb4ngOsTjEh or ENSB:xqhF1IFMVUlkNNh

275. murein D,D-carboxypeptidase (murein5px4p) (periplasm), EC 3.4.16.4
   H2O + two disacharide linked murein units, pentapeptide crosslinked tetrapeptide (A2pm->D-ala) (middle of chain) <-> D-Alanine + two disacharide linked murein units, tetrapeptide corsslinked tetrapeptide (A2pm->D-ala) (middle of chain)  (cytosol)
   Genes: ENSB:7zkYTb4ngOsTjEh or ENSB:xqhF1IFMVUlkNNh

276. murein D,D-endopeptidase (murein4px4p) (periplasm)
   H2O + two disacharide linked murein units, tetrapeptide corsslinked tetrapeptide (A2pm->D-ala) (middle of chain) <-> two linked disacharide tetrapeptide murein units (uncrosslinked, middle of chain)  (cytosol)
   Genes: ENSB:d1oguDnm2XKtxBP or ENSB:7zkYTb4ngOsTjEh or ENSB:xqhF1IFMVUlkNNh

277. diacylglycerol kinase (n-C12:0), EC 2.7.1.107
   ATP + 1,2-Diacyl-sn-glycerol didodecanoyl -> ADP + 1,2-didodecanoyl-sn-glycerol 3-phosphate  (cytosol)
   Genes: ENSB:TwSz8mLAKq1WhCn

278. CDP-diacylglycerol synthetase (n-C12:0), EC 2.7.7.41
   CTP + 1,2-didodecanoyl-sn-glycerol 3-phosphate -> PPi + H+ + CDP-1,2-didodecanoylglycerol  (cytosol)
   Genes: ENSB:P78l3lnc8s-moT_

279. nucleoside-triphosphatase (XTP), EC 3.6.1.-, 3.6.1.15
   H2O + XTP -> Phosphate + H+ + XDP  (cytosol)
   Genes: ENSB:T88DOhheNJKK5qB

280. Gp4G hydrolase
   H2O + GppppG <-> 2 GDP  (cytosol)
   Genes: ENSB:TUonky3S3LDplpa

281. Undecaprenyl-diphospho-N-acetylmuramoyl-(N-acetylglucosamine)-, EC 6.3.1.2
   ATP + NH3 + Undecaprenyl-diphospho-N-acetylmuramoyl--N-acetylglucosamine-L-ala-D-glu-meso-2-6-diaminopimeloyl-D-ala-D-ala -> ADP + Phosphate + H+ + Undecaprenyl-diphospho-N-acetylmuramoyl-(N-acetylglucosamine)-L-alanyl-D-glutaminyl-meso-2,6-diaminopimeloyl-D-alanyl-D-alanine  (cytosol)
   Genes: ENSB:G6M57tmlUzFPqn7 or ENSB:23_2Q76ngZZmLY3

282. 3-hydroxyacyl-[acyl-carrier-protein] dehydratase (n-C14:1), EC 4.2.1.61
   (R)-3-hydroxy-cis-myristol-7-eoyl-[acyl-carrier protein] <-> H2O + trans-3-cis-7-myristoleoyl-[acyl-carrier protein]  (cytosol)
   Genes: ENSB:6RjwGMl32ZkwVO- or ENSB:BQZs7ebOAH2ubtL

283. protein-dithiol:NADP+ oxidoreductase, EC 1.8.1.8
   NADP + Protein dithiol <-> NADPH + H+ + Protein disulfide  (cytosol)
   Genes: ENSB:lHsp7rm4AFV4qRw

284. Cystathionine L-homocysteine-lyase (deaminating), EC 4.4.1.8
   H2O + Cystathionine -> NH3 + Pyruvate + Homocysteine  (cytosol)
   Genes: ENSB:Coo-22W9CdKljPC

285. UTP:pyruvate 2-O-phosphotransferase, EC 2.7.1.40
   Pyruvate + UTP -> UDP + Phosphoenolpyruvate + H+  (cytosol)
   Genes: ENSB:daxg9i9S-jLmIzQ

286. CTP:pyruvate 2-O-phosphotransferase, EC 2.7.1.40
   Pyruvate + CTP -> Phosphoenolpyruvate + H+ + CDP  (cytosol)
   Genes: ENSB:daxg9i9S-jLmIzQ

287. 4-amino-2-methyl-5-phosphomethylpyrimidine synthetase
   H2O + NAD + AIR <-> NADH + 2 Formate + 4 H+ + 4-Amino-5-phosphomethyl-2-methylpyrimidine  (cytosol)
   Genes: ENSB:RclBOjP6AW8pkdr

288. isotetradecanoyl-Diacylglycerol kinase, EC 2.7.1.107
   ATP + 1,2-Diisotetradecanoyl-sn-glycerol <-> ADP + 1,2-diisotetradecanoyl-sn-glycerol 3-phosphate  (cytosol)
   Genes: ENSB:TwSz8mLAKq1WhCn

289. isotetradecanoyl-phosphatidate cytidylyltransferase, EC 2.7.7.41
   CTP + 1,2-diisotetradecanoyl-sn-glycerol 3-phosphate -> PPi + H+ + CDP-1,2-diisotetradecanoylglycerol  (cytosol)
   Genes: ENSB:P78l3lnc8s-moT_

290. polyphosphate kinase, EC 2.7.4.1
   ATP + PPi + H+ <-> ADP + Triphosphate  (cytosol)
   Genes: ENSB:gix_lZMO4PEPbB8

291. Triphosphate phosphohydrolase, EC 3.6.1.1, 3.6.1.25
   H2O + Triphosphate -> Phosphate + PPi + 2 H+  (cytosol)
   Genes: ENSB:YUZMyDFCQpX_ZLb

292. adenylate kinase (Inorganic triphosphate)
   AMP + Triphosphate <-> ADP + PPi  (cytosol)
   Genes: ENSB:pLQQalhkBRl_x9k

293. rxn42230_c0, EC 2.5.1.17
   2 ATP + Reduced-Flavoproteins + 2 Cbi(II) <-> 3 H+ + 2 Triphosphate + 2 Adenosyl cobinamide + Oxidized-Flavoproteins  (cytosol)
   Genes: ENSB:I3X7MBmauGe9utu

294. Nucleoside triphosphate pyrophosphorylase (dttp), EC 3.6.1.-
   H2O + TTP -> PPi + 2 H+ + dTMP  (cytosol)
   Genes: ENSB:_Pw-0VxzjRaDKlo

295. diacylglycerol kinase (n-C14:0), EC 2.7.1.107
   ATP + 1,2-Diacyl-sn-glycerol ditetradecanoyl -> ADP + 1,2-ditetradecanoyl-sn-glycerol 3-phosphate  (cytosol)
   Genes: ENSB:TwSz8mLAKq1WhCn

296. (S)-2-Aceto-2-hydroxybutanoate pyruvate-lyase (carboxylating), EC 2.2.1.6
   2-Oxobutyrate + 2-Hydroxyethyl-ThPP <-> TPP + 2-Aceto-2-hydroxybutanoate  (cytosol)
   Genes: (ENSB:ovJUQQNwmjrcx1M or ENSB:GvVb69bBeRI2wCK) and (ENSB:5dMllUvgl9-2LGs or ENSB:G4plpw64-6qZ9cd)

297. 4-(phosphonooxy)threonine:NAD oxidoreductase, EC 1.1.1.262
   NAD + 4-(Phosphonooxy)-threonine -> NADH + CO2 + 3-Amino-2-oxopropyl phosphate  (cytosol)
   Genes: ENSB:wfDWyBJl7xdNQAZ

298. diacylglycerol kinase (n-C16:1), EC 2.7.1.107
   ATP + 1,2-Diacyl-sn-glycerol dihexadec-9-enoyl -> ADP + 1,2-dihexadec-9-enoyl-sn-glycerol 3-phosphate  (cytosol)
   Genes: ENSB:TwSz8mLAKq1WhCn

299. CDP-diacylglycerol synthetase (n-C16:1), EC 2.7.7.41
   CTP + 1,2-dihexadec-9-enoyl-sn-glycerol 3-phosphate -> PPi + H+ + CDP-1,2-dihexadec-9-enoylglycerol  (cytosol)
   Genes: ENSB:P78l3lnc8s-moT_

300. rxn04132
   H2O + 5-Hydroxyisourate -> CO2 + H+ + (R)-Allantoin  (cytosol)

301. rxn04133
   H2O + 5-Hydroxyisourate -> CO2 + H+ + Allantoin  (cytosol)

302. RXN-13329
   NH3 + Glyoxalate -> H2O + Iminoglycine  (cytosol)

303. enterobactin Fe(III) binding (spontaneous)
   Enterobactin + fe3 -> Fe-enterochlin  (extracellular)

304. biotin-carboxyl-carrier-protein:carbon-dioxide ligase (ADP-forming), EC 6.3.4.14
   ATP + H2CO3 + Holo-[carboxylase] -> ADP + Phosphate + H+ + Carboxybiotin-carboxyl-carrier protein  (cytosol)
   Genes: (ENSB:lTAHOnTC3sizMo6 or ENSB:-76EM26j6xePA18) and ENSB:PgW7KnbEyb5BYMI and ENSB:-76EM26j6xePA18

305. Acetyl-CoA:carbon-dioxide ligase (ADP-forming), EC 6.4.1.2
   Acetyl-CoA + Carboxybiotin-carboxyl-carrier protein -> Malonyl-CoA + Holo-[carboxylase]  (cytosol)
   Genes: ENSB:-76EM26j6xePA18 and ENSB:-76EM26j6xePA18

306. reduced-riboflavin:NAD+ oxidoreductase, EC 1.5.1.30, 1.5.1.41
   NADH + 2 H+ + Riboflavin <-> NAD + Reduced riboflavin  (cytosol)
   Genes: ENSB:foHbikpcEQY0l3k

307. reduced-riboflavin:NADP+ oxidoreductase, EC 1.5.1.30, 1.5.1.41
   NADP + Reduced riboflavin <-> NADPH + 2 H+ + Riboflavin  (cytosol)
   Genes: ENSB:foHbikpcEQY0l3k

308. Ferredoxin:NADP+ oxidoreductase, EC 1.18.1.2
   NADP + H+ + Reducedferredoxin <-> NADPH + Oxidizedferredoxin  (cytosol)
   Genes: ENSB:zeYGi_0EmW1GLi3

309. Ferredoxin:NADP+ oxidoreductase, EC 1.18.1.2
   NADPH + 2 Oxidizedferredoxin -> NADP + H+ + 2 Reducedferredoxin  (cytosol)
   Genes: ENSB:zeYGi_0EmW1GLi3